One subsystem of LF_bin_28_pep (JianfengLiu1/Biohydrogen_GEMs_iMeta), a genome-scale metabolic model of an organism or community that the file does not name: 4 reactions and 1 gene.
The model file names no subsystems; reactions are grouped by the subsystem or pathway that their identifiers have in BiGG, VMH, KEGG or MetaCyc, so a group may be only a fragment of its pathway.

1. DATP:uridine 5'-phosphotransferase, EC 2.7.1.48
   DATP + Uridine -> DADP + H+ + UMP  (cytosol)
   KEGG R01549; MetaNetX MNXR97177

2. DCMP deaminase, EC 3.5.4.12
   DCMP + H2O + H+ -> DUMP + Ammonium  (cytosol)
   Genes: LF_bin_28_GM000018
   Rhea 22924, 22925; KEGG R01663; MetaNetX MNXR97185

3. Thymidylate synthase (FAD dependent), EC 2.1.1.148
   DUMP + H+ + 5,10-Methylenetetrahydrofolate + NADPH -> DTMP + NADP+ + 5,6,7,8-Tetrahydrofolate  (cytosol)

4. Pyrimidine-nucleoside phosphorylase (cytosine), EC 2.4.2.2
   Cytosine + Alpha-D-Ribose 1-phosphate <-> Cytidine + Phosphate  (cytosol)
   KEGG R02296; MetaNetX MNXR103376

Subsystem: Pyrimidine metabolism